One subsystem of KG9_re.fbamodel (YunliEricHsieh/IMIC), a genome-scale metabolic model of an organism or community that the file does not name: 36 reactions and 22 genes.
The model file names no subsystems; reactions are grouped by the subsystem or pathway that their identifiers have in BiGG, VMH, KEGG or MetaCyc, so a group may be only a fragment of its pathway.

- (R)-3-Hydroxyoctanoyl-[acyl-carrier protein] <=> H2O + (2E)-Octenoyl-[acp] in the cytosol. (3R)-3-Hydroxybutanoyl-[acyl-carrier-protein] hydro-lyase (EC 4.2.1.59, 2.3.1.85, 4.2.1.61, 2.3.1.86, 4.2.1.58), encoded by gene-HLX52_06500 or gene-HLX52_07635. KEGG R04537; MetaNetX MNXR94888.
- NADH + H+ + (2E)-Octenoyl-[acp] => NAD + Octanoyl-ACP in the cytosol. Octanoyl-[acyl-carrier protein]:malonyl-CoA C-acyltransferase(decarboxylating, oxoacyl- and enoyl-reducing) (EC 2.3.1.86, 1.3.1.9), encoded by gene-HLX52_05350. KEGG R04958; MetaNetX MNXR109249.
- Octanoyl-ACP + Malonyl-acyl-carrierprotein- => CO2 + 3-oxodecanoyl-acp + ACP in the cytosol. Octanoyl-[acyl-carrier protein]:malonyl-[acyl-carrier-protein] C-acyltransferase (decarboxylating) (EC 2.3.1.180, 2.3.1.85, 2.3.1.179, 2.3.1.86, 2.3.1.41), encoded by gene-HLX52_05505 or gene-HLX52_03260 or gene-HLX52_03335. KEGG R04960; MetaNetX MNXR109251.
- NADP + (R)-3-Hydroxydecanoyl-[acyl-carrier protein] <=> NADPH + H+ + 3-oxodecanoyl-acp in the cytosol. (3R)-3-Hydroxydecanoyl-[acyl-carrier-protein]:NADP+ oxidoreductase (EC 1.1.1.100, 2.3.1.86, 2.3.1.85), encoded by gene-HLX52_03250 or gene-HLX52_14095. KEGG R04534; MetaNetX MNXR94941.
- CoA + H+ + hexadecanoyl-acp <=> Palmitoyl-CoA + ACP in the cytosol. [Acyl-carrier-protein] acetyltransferase, encoded by gene-HLX52_14090 and gene-HLX52_03085. KEGG R10700; MetaNetX MNXR114020.
- H+ + Malonyl-CoA + ACP <=> CoA + Malonyl-acyl-carrierprotein- in the cytosol. Malonyl-CoA:[acyl-carrier-protein] S-malonyltransferase (EC 2.3.1.39, 2.3.1.86, 2.3.1.85), encoded by (gene-HLX52_14100 and gene-HLX52_03320) or (gene-HLX52_03085 and gene-HLX52_14090). Rhea 41795; KEGG R01626; MetaNetX MNXR101421.
- Butyryl-ACP + Malonyl-acyl-carrierprotein- => CO2 + 3-Oxohexanoyl-[acp] + ACP in the cytosol. butyryl-[acyl-carrier protein]:malonyl-[acyl-carrier-protein] C-acyltransferase (decarboxylating) (EC 2.3.1.180, 2.3.1.85, 2.3.1.179, 2.3.1.86, 2.3.1.41), encoded by gene-HLX52_05505 or gene-HLX52_03245 or gene-HLX52_03260 or gene-HLX52_03335. Rhea 42251; KEGG R04952; MetaNetX MNXR109245.
- NADP + D-3-Hydroxyhexanoyl-[acp] <=> NADPH + 3-Oxohexanoyl-[acp] in the cytosol. (3R)-3-Hydroxyhexanoyl-[acyl-carrier-protein]:NADP+ oxidoreductase (EC 1.1.1.100, 2.3.1.86, 2.3.1.85), encoded by gene-HLX52_03250 or gene-HLX52_14095. KEGG R04953; MetaNetX MNXR122847, MNXR94952.
- Acetyl-CoA + ACP <=> CoA + Acetyl-ACP in the cytosol. acetyl-CoA:[acyl-carrier-protein] S-acetyltransferase (EC 2.3.1.180, 2.3.1.38, 2.3.1.85, 2.3.1.179, 2.3.1.86), encoded by gene-HLX52_14100 and gene-HLX52_03320. KEGG R01624; MetaNetX MNXR95376.
- Malonyl-acyl-carrierprotein- + Acetyl-ACP => CO2 + Acetoacetyl-ACP + ACP in the cytosol. Acyl-[acyl-carrier-protein]:malonyl-[acyl-carrier-protein] C-acyltransferase (decarboxylating) (EC 2.3.1.180, 2.3.1.85, 2.3.1.179, 2.3.1.86, 2.3.1.41), encoded by gene-HLX52_05505 or gene-HLX52_03245 or gene-HLX52_03260 or gene-HLX52_03335. KEGG R04355; MetaNetX MNXR100912.
- NADP + (R)-3-Hydroxybutanoyl-[acyl-carrier protein] <=> NADPH + Acetoacetyl-ACP in the cytosol. (3R)-3-Hydroxybutanoyl-[acyl-carrier protein]:NADP+ oxidoreductase (EC 1.1.1.100, 2.3.1.86, 2.3.1.85), encoded by gene-HLX52_03250 or gene-HLX52_14095. KEGG R04533; MetaNetX MNXR94951.
- H+ + Hexanoyl-ACP + Malonyl-acyl-carrierprotein- => CO2 + 3-oxooctanoyl-acp + ACP in the cytosol. hexanoyl-[acyl-carrier protein]:malonyl-[acyl-carrier-protein] C-acyltransferase (decarboxylating) (EC 2.3.1.180, 2.3.1.85, 2.3.1.179, 2.3.1.86, 2.3.1.41), encoded by gene-HLX52_05505 or gene-HLX52_03245 or gene-HLX52_03260 or gene-HLX52_03335. KEGG R04957; MetaNetX MNXR109248.
- NADP + (R)-3-Hydroxyoctanoyl-[acyl-carrier protein] <=> NADPH + H+ + 3-oxooctanoyl-acp in the cytosol. (3R)-3-Hydroxyoctanoyl-[acyl-carrier-protein]:NADP+ oxidoreductase (EC 1.1.1.100, 2.3.1.86, 2.3.1.85), encoded by gene-HLX52_03250 or gene-HLX52_14095. KEGG R04536; MetaNetX MNXR94953.
- Acetyl-CoA + Malonyl-acyl-carrierprotein- => CoA + CO2 + Acetoacetyl-ACP in the cytosol. FabH (EC 2.3.1.180), encoded by gene-HLX52_14085 and gene-HLX52_13795. Rhea 12081, 12083; KEGG R10707; MetaNetX MNXR100913.
- Decanoyl-ACP + Malonyl-acyl-carrierprotein- => CO2 + 3-oxododecanoyl-acp + ACP in the cytosol. Decanoyl-[acyl-carrier protein]:malonyl-[acyl-carrier-protein] C-acyltransferase (decarboxylating) (EC 2.3.1.180, 2.3.1.85, 2.3.1.179, 2.3.1.86, 2.3.1.41), encoded by gene-HLX52_05505 or gene-HLX52_03260 or gene-HLX52_03335. KEGG R04963; MetaNetX MNXR109254.
- NADP + D-3-Hydroxydodecanoyl-[acp] <=> NADPH + 3-oxododecanoyl-acp in the cytosol. (3R)-3-Hydroxydodecanoyl-[acyl-carrier-protein]:NADP+ oxidoreductase (EC 1.1.1.100, 2.3.1.86, 2.3.1.85), encoded by gene-HLX52_14095. KEGG R04964; MetaNetX MNXR122850, MNXR94942.
- Dodecanoyl-ACP + Malonyl-acyl-carrierprotein- => CO2 + 3-oxotetradecanoyl-acp + ACP in the cytosol. dodecanoyl-[acyl-carrier-protein]:malonyl-[acyl-carrier-protein] C-acyltransferase (decarboxylating) (EC 2.3.1.180, 2.3.1.85, 2.3.1.179, 2.3.1.86, 2.3.1.41), encoded by gene-HLX52_05505 or gene-HLX52_03260 or gene-HLX52_03335. KEGG R04726; MetaNetX MNXR109082.
- NADP + HMA <=> NADPH + 3-oxotetradecanoyl-acp in the cytosol. (3R)-3-Hydroxytetradecanoyl-[acyl-carrier-protein]:NADP+ oxidoreductase (EC 1.1.1.100, 2.3.1.86, 2.3.1.85), encoded by gene-HLX52_14095. KEGG R04566; MetaNetX MNXR94944.
- Myristoyl-ACP + Malonyl-acyl-carrierprotein- => CO2 + 3-oxohexadecanoyl-acp + ACP in the cytosol. Tetradecanoyl-[acyl-carrier protein]:malonyl-[acyl-carrier-protein] C-acyltransferase (decarboxylating) (EC 2.3.1.180, 2.3.1.85, 2.3.1.179, 2.3.1.86, 2.3.1.41), encoded by gene-HLX52_05505 or gene-HLX52_03245 or gene-HLX52_03260 or gene-HLX52_03335. KEGG R04968; MetaNetX MNXR109257.
- NADP + R-3-hydroxypalmitoyl-acyl-carrierprotein- <=> NADPH + 3-oxohexadecanoyl-acp in the cytosol. (3R)-3-Hydroxypalmitoyl-[acyl-carrier-protein]:NADP+ oxidoreductase (EC 1.1.1.100, 2.3.1.86, 2.3.1.85), encoded by gene-HLX52_03250 or gene-HLX52_14095. KEGG R04543; MetaNetX MNXR94946.
- ATP + H2CO3 + Holo-[carboxylase] => ADP + Phosphate + H+ + Carboxybiotin-carboxyl-carrier protein in the cytosol. biotin-carboxyl-carrier-protein:carbon-dioxide ligase (ADP-forming) (EC 6.3.4.14), encoded by gene-HLX52_11420 and gene-HLX52_12045 and gene-HLX52_12040. Rhea 13504; KEGG R04385; MetaNetX MNXR96330.
- (R)-3-Hydroxybutanoyl-[acyl-carrier protein] <=> H2O + But-2-enoyl-[acyl-carrier protein] in the cytosol. (3R)-3-Hydroxybutanoyl-[acyl-carrier-protein] hydro-lyase (EC 4.2.1.58), encoded by gene-HLX52_06500 or gene-HLX52_07635. KEGG R04428; MetaNetX MNXR94886.
- NADH + 2 H+ + But-2-enoyl-[acyl-carrier protein] => NAD + Butyryl-ACP in the cytosol. Butyryl-[acyl-carrier protein]:malonyl-CoA C-acyltransferase(decarboxylating, oxoacyl- and enoyl-reducing) (EC 2.3.1.86, 1.3.1.9), encoded by gene-HLX52_05350. KEGG R04429; MetaNetX MNXR108883.
- HMA <=> H2O + (2E)-Tetradecenoyl-[acp] in the cytosol. (3R)-3-Hydroxypalmitoyl-[acyl-carrier-protein] hydro-lyase (EC 4.2.1.59, 4.2.1.61, 2.3.1.86, 2.3.1.85), encoded by gene-HLX52_07635. KEGG R04568; MetaNetX MNXR94879.
- NADH + 2 H+ + (2E)-Tetradecenoyl-[acp] => NAD + Myristoyl-ACP in the cytosol. Tetradecanoyl-[acyl-carrier protein]:malonyl-CoA C-acyltransferase(decarboxylating, oxoacyl- and enoyl-reducing) (EC 2.3.1.86, 1.3.1.9), encoded by gene-HLX52_05350. KEGG R04966; MetaNetX MNXR109255.
- D-3-Hydroxyhexanoyl-[acp] <=> H2O + (2E)-Hexenoyl-[acp] in the cytosol. (3R)-3-Hydroxybutanoyl-[acyl-carrier-protein] hydro-lyase (EC 4.2.1.59, 2.3.1.86, 4.2.1.58, 2.3.1.85), encoded by gene-HLX52_06500 or gene-HLX52_07635. KEGG R04954; MetaNetX MNXR94887, MNXR122848.
- NADH + H+ + (2E)-Hexenoyl-[acp] => NAD + Hexanoyl-ACP in the cytosol. Hexanoyl-[acyl-carrier protein]:malonyl-CoA C-acyltransferase(decarboxylating, oxoacyl- and enoyl-reducing) (EC 2.3.1.86, 1.3.1.9), encoded by gene-HLX52_05350. KEGG R04955; MetaNetX MNXR109246.
- ATP + CoA + Palmitate => PPi + AMP + H+ + Palmitoyl-CoA in the cytosol. Palmitate:CoA ligase (AMP-forming) (EC 6.2.1.3), encoded by gene-HLX52_03490 and gene-HLX52_13605. Rhea 30754; KEGG R01280; MetaNetX MNXR99153.
- D-3-Hydroxydodecanoyl-[acp] <=> H2O + (2E)-Dodecenoyl-[acp] in the cytosol. (3R)-3-Hydroxybutanoyl-[acyl-carrier-protein] hydro-lyase (EC 4.2.1.59, 2.3.1.85, 4.2.1.61, 2.3.1.86, 4.2.1.60, 4.2.1.58), encoded by gene-HLX52_06500 or gene-HLX52_07635. KEGG R04965; MetaNetX MNXR94877, MNXR122851.
- NADH + 2 H+ + (2E)-Dodecenoyl-[acp] => NAD + Dodecanoyl-ACP in the cytosol. Dodecanoyl-[acyl-carrier protein]:malonyl-CoA C-acyltransferase(decarboxylating, oxoacyl- and enoyl-reducing) (EC 2.3.1.86, 1.3.1.9), encoded by gene-HLX52_05350. KEGG R04724; MetaNetX MNXR109080.
- ATP + Acetyl-CoA + H2CO3 => ADP + Phosphate + H+ + Malonyl-CoA in the cytosol. Acetyl-CoA:carbon-dioxide ligase (ADP-forming) (EC 6.4.1.2), encoded by gene-HLX52_09380 or gene-HLX52_05530. Rhea 11309, 11311; KEGG R00742; MetaNetX MNXR95219.
- R-3-hydroxypalmitoyl-acyl-carrierprotein- <=> H2O + (2E)-Hexadecenoyl-[acp] in the cytosol. (3R)-3-Hydroxypalmitoyl-[acyl-carrier-protein] hydro-lyase (EC 4.2.1.61, 2.3.1.86, 2.3.1.85), encoded by gene-HLX52_06500 or gene-HLX52_07635. KEGG R04544; MetaNetX MNXR94881.
- NADH + H+ + (2E)-Hexadecenoyl-[acp] => NAD + hexadecanoyl-acp in the cytosol. Hexadecanoyl-[acyl-carrier protein]:malonyl-CoA C-acyltransferase(decarboxylating, oxoacyl- and enoyl-reducing) (EC 2.3.1.86, 1.3.1.9), encoded by gene-HLX52_05350. KEGG R04969; MetaNetX MNXR109258.
- (R)-3-Hydroxydecanoyl-[acyl-carrier protein] <=> H2O + H+ + (2E)-Decenoyl-[acp] in the cytosol. (3R)-3-Hydroxybutanoyl-[acyl-carrier-protein] hydro-lyase (EC 2.3.1.85, 4.2.1.61, 2.3.1.86, 4.2.1.60, 4.2.1.58), encoded by gene-HLX52_07635. KEGG R04535; MetaNetX MNXR94876.
- NADH + 2 H+ + (2E)-Decenoyl-[acp] => NAD + Decanoyl-ACP in the cytosol. Decanoyl-[acyl-carrier protein]:malonyl-CoA C-acyltransferase(decarboxylating, oxoacyl- and enoyl-reducing) (EC 2.3.1.86, 1.3.1.9), encoded by gene-HLX52_05350. KEGG R04961; MetaNetX MNXR109252.
- (2E)-Decenoyl-[acp] <=> cis-3-Decenoyl-[acyl-carrier protein] in the cytosol. decenoyl-[acyl-carrier-protein] delta2-trans-delta3-cis-isomerase (EC 5.3.3.14), encoded by gene-HLX52_07635 or gene-HLX52_07635. KEGG R07639; MetaNetX MNXR111240.

Subsystem: Fatty acid biosynthesis